# Metabolic pathways - Microcystis ichthyoblabe (part 4 of 4)
KEGG pathway micd01100
Organism: Microcystis ichthyoblabe (Prokaryotes > Bacteria > Cyanobacteriota > Microcystis)
Genes are placed on KEGG's reference pathway by orthology. The organism may not use every step.
Only part of this genome's gene assignments is listed here.

Further reactions
L-erythro-4-Hydroxyglutamate <=> L-4-Hydroxyglutamate semialdehyde. L-erythro-4-Hydroxyglutamate + NADH + H+ <=> L-4-Hydroxyglutamate semialdehyde + NAD+ + H2O (R05051, EC 1.2.1.88). Catalysed by RHH-type transcriptional regulator, proline utilization regulon repressor / proline dehydrogenase / delta 1-pyrroline-5-carboxylate dehydrogenase: pruA.
Glyoxylate <=> Glycolate. Glycolate + Acceptor <=> Glyoxylate + Reduced acceptor (R00476, EC 1.1.99.14). Catalysed by glycolate dehydrogenase FAD-linked subunit: glcD.
Ammonia <=> Hydroxylamine. Ammonia + NAD+ + H2O <=> Hydroxylamine + NADH + H+ (R00143, EC 1.7.99.1). Catalysed by hydroxylamine reductase: hcp (ACQY1Y_12040).
L-Aspartate <=> N-Acetyl-L-aspartate. N-Acetyl-L-aspartate + H2O <=> Acetate + L-Aspartate (R00488, EC 3.5.1.15). Catalysed by aspartoacylase: ACQY1Y_08925.
Acetate <=> Acetyl adenylate. ATP + Acetate <=> Diphosphate + Acetyl adenylate (R00316, EC 6.2.1.1). Catalysed by acetyl-CoA synthetase: acs.
Acetyl adenylate <=> Acetyl-CoA. Acetyl adenylate + CoA <=> AMP + Acetyl-CoA (R00236, EC 6.2.1.1). Catalysed by acetyl-CoA synthetase: acs.
2-Oxoglutarate <=> Succinyl-CoA. 2-Oxoglutarate + CoA + NAD+ <=> Succinyl-CoA + CO2 + NADH + H+ (R08549, EC 1.2.1.105). Catalysed by dihydrolipoyl dehydrogenase: lpdA.
D-Glutamate <=> D-Glutamine. D-Glutamine + H2O <=> D-Glutamate + Ammonia (R01579, EC 3.5.1.2). Catalysed by phosphoribosylformylglycinamidine synthase subunit PurQ / glutaminase: purQ.
Mandelonitrile <=> Prunasin. Prunasin + H2O <=> Mandelonitrile + D-Glucose (R02558, EC 3.2.1.21). Catalysed by beta-glucosidase: ACQY1Y_01530.
Prunasin <=> Amygdalin. Prunasin + D-Glucose <=> Amygdalin + H2O (R02985, EC 3.2.1.21). Catalysed by beta-glucosidase: ACQY1Y_01530.
Quercetin <=> Isoquercitrin. Isoquercitrin + H2O <=> Quercetin + beta-D-Glucose (R13065, EC 3.2.1.21). Catalysed by beta-glucosidase: ACQY1Y_01530.
GTP <=> 3',5'-Cyclic GMP. GTP <=> 3',5'-Cyclic GMP + Diphosphate (R00434, EC 4.6.1.1). Catalysed by adenylate cyclase: ACQY1Y_16405.
Xanthosine 5'-phosphate <=> Xanthosine. Xanthosine 5'-phosphate + H2O <=> Xanthosine + Orthophosphate (R02719, EC 3.1.3.5). Catalysed by 5'/3'-nucleotidase: surE.
dGTP <=> dGMP. dGTP + H2O <=> dGMP + Diphosphate (R01855, EC 3.6.1.-). Catalysed by XTP/dITP diphosphohydrolase: rdgB (ACQY1Y_18505).
Deoxyguanosine <=> dGMP. dGMP + H2O <=> Deoxyguanosine + Orthophosphate (R01968, EC 3.1.3.5). Catalysed by 5'/3'-nucleotidase: surE.
Tetrahydrofolate <=> 10-Formyltetrahydrofolate. 10-Formyltetrahydrofolate + H2O <=> Formate + Tetrahydrofolate (R00944, EC 3.5.1.10). Catalysed by formyltetrahydrofolate deformylase: purU (ACQY1Y_23565).
Tetrahydrofolate <=> 5,10-Methenyltetrahydrofolate. 5'-Phosphoribosylglycinamide + 5,10-Methenyltetrahydrofolate + H2O <=> 5'-Phosphoribosyl-N-formylglycinamide + Tetrahydrofolate (R04326, EC 2.1.2.2). Catalysed by phosphoribosylglycinamide formyltransferase 1: purN.
ATP <=> 3',5'-Cyclic AMP. ATP <=> 3',5'-Cyclic AMP + Diphosphate (R00089, EC 4.6.1.1). Catalysed by adenylate cyclase: ACQY1Y_16405.
dAMP <=> Deoxyadenosine. dAMP + H2O <=> Deoxyadenosine + Orthophosphate (R02088, EC 3.1.3.5). Catalysed by 5'/3'-nucleotidase: surE.
Cob(I)yrinate a,c diamide <=> Adenosyl cobyrinate a,c diamide. Cob(I)yrinate a,c diamide + ATP <=> Adenosyl cobyrinate a,c diamide + Triphosphate (R05220, EC 2.5.1.17). Catalysed by cob(I)alamin adenosyltransferase: cobO.
Phytyl diphosphate <=> Geranylgeranyl diphosphate. Geranylgeranyl diphosphate + 3 H+ + 3 NADPH <=> Phytyl diphosphate + 3 NADP+ (R02063, EC 1.3.1.83). Catalysed by geranylgeranyl diphosphate/geranylgeranyl-bacteriochlorophyllide a reductase: chlP (ACQY1Y_18385).
Dimethylallyl diphosphate <=> tRNA containing 6-isopentenyladenosine. Dimethylallyl diphosphate + tRNA adenine <=> Diphosphate + tRNA containing 6-isopentenyladenosine (R01122, EC 2.5.1.75). Catalysed by tRNA dimethylallyltransferase: miaA (ACQY1Y_18710).
D-Fructose 1-phosphate <=> Glycerone phosphate. D-Fructose 1-phosphate <=> Glycerone phosphate + D-Glyceraldehyde (R02568, EC 4.1.2.13). Catalysed by fructose-bisphosphate aldolase, class II: fba.
beta-D-Glucose <=> beta-D-Glucose 6-phosphate. ATP + beta-D-Glucose <=> ADP + beta-D-Glucose 6-phosphate (R01600, EC 2.7.1.2). Catalysed by glucokinase: glk.
CMP <=> Cytidine. CMP + H2O <=> Cytidine + Orthophosphate (R00511, EC 3.1.3.5). Catalysed by 5'/3'-nucleotidase: surE.
Cytidine <=> Uridine. Cytidine + H2O <=> Uridine + Ammonia (R01878, EC 3.5.4.5). Catalysed by cytidine deaminase: cdd (ACQY1Y_13315).
dUDP <=> dUMP. ATP + dUMP <=> ADP + dUDP (R02098, EC 2.7.4.9). Catalysed by dTMP kinase: tmk.
L-Serine <=> 5,10-Methylenetetrahydromethanopterin. L-Serine + 5,6,7,8-Tetrahydromethanopterin <=> 5,10-Methylenetetrahydromethanopterin + Glycine + H2O (R09099, EC 2.1.2.1). Catalysed by glycine hydroxymethyltransferase: glyA.
Uroporphyrinogen I <=> Coproporphyrinogen I. Uroporphyrinogen I <=> Coproporphyrinogen I + 4 CO2 (R04972, EC 4.1.1.37). Catalysed by uroporphyrinogen decarboxylase: hemE.
Protoporphyrin <=> Magnesium protoporphyrin. ATP + Protoporphyrin + Magnesium cation + H2O <=> ADP + Orthophosphate + Magnesium protoporphyrin + 2 H+ (R03877, EC 6.6.1.1). Catalysed by magnesium chelatase subunit D: bchD (ACQY1Y_03440); magnesium chelatase subunit I: bchI (ACQY1Y_21300).
Magnesium protoporphyrin <=> Magnesium protoporphyrin monomethyl ester. S-Adenosyl-L-methionine + Magnesium protoporphyrin <=> S-Adenosyl-L-homocysteine + Magnesium protoporphyrin monomethyl ester (R04237, EC 2.1.1.11). Catalysed by magnesium-protoporphyrin O-methyltransferase: bchM (ACQY1Y_13660).
Links NADPH + Magnesium protoporphyrin monomethyl ester and NADP+ + Divinylprotochlorophyllide. Magnesium protoporphyrin monomethyl ester + 3 NADPH + 3 H+ + 3 Oxygen <=> Divinylprotochlorophyllide + 3 NADP+ + 5 H2O (R10068, EC 1.14.13.81). Catalysed by magnesium-protoporphyrin IX monomethyl ester (oxidative) cyclase: acsF (ACQY1Y_02005), acsF (ACQY1Y_16020).
Chlorophyllide <=> Chlorophyll a. Chlorophyllide + Phytyl diphosphate <=> Chlorophyll a + Diphosphate (R06284, EC 2.5.1.62). Catalysed by chlorophyll/bacteriochlorophyll a synthase: chlG (ACQY1Y_04460).
Protochlorophyllide <=> Chlorophyllide. Chlorophyllide + Oxidized ferredoxin + 2 ADP + 2 Orthophosphate <=> Protochlorophyllide + Reduced ferredoxin + 2 ATP + 2 H2O (R06282, EC 1.3.7.7). Catalysed by light-independent protochlorophyllide reductase subunit L: bchL (ACQY1Y_18310); light-independent protochlorophyllide reductase subunit B: bchB (ACQY1Y_07880).
Hydroxyproline <=> L-1-Pyrroline-3-hydroxy-5-carboxylate. Hydroxyproline + NAD+ <=> L-1-Pyrroline-3-hydroxy-5-carboxylate + NADH + H+ (R03291, EC 1.5.1.2). Catalysed by pyrroline-5-carboxylate reductase: proC.
Hydroxyproline <=> L-1-Pyrroline-3-hydroxy-5-carboxylate. Hydroxyproline + NADP+ <=> L-1-Pyrroline-3-hydroxy-5-carboxylate + NADPH + H+ (R03293, EC 1.5.1.2). Catalysed by pyrroline-5-carboxylate reductase: proC.
UMP <=> Uridine. UMP + H2O <=> Uridine + Orthophosphate (R00963, EC 3.1.3.5). Catalysed by 5'/3'-nucleotidase: surE.
UMP <=> Uracil. UMP + Diphosphate <=> Uracil + 5-Phospho-alpha-D-ribose 1-diphosphate (R00966, EC 2.4.2.9). Catalysed by uracil phosphoribosyltransferase: upp (ACQY1Y_21860); pyrimidine operon attenuation protein / uracil phosphoribosyltransferase: pyrR (ACQY1Y_15775).
meso-2,6-Diaminoheptanedioate <=> UDP-N-acetylmuramoyl-L-alanyl-gamma-D-glutamyl-meso-2,6-diaminopimelate. ATP + UDP-N-acetylmuramoyl-L-alanyl-D-glutamate + meso-2,6-Diaminoheptanedioate <=> ADP + Orthophosphate + UDP-N-acetylmuramoyl-L-alanyl-gamma-D-glutamyl-meso-2,6-diaminopimelate (R02788, EC 6.3.2.13). Catalysed by UDP-N-acetylmuramoyl-L-alanyl-D-glutamate--2,6-diaminopimelate ligase: ACQY1Y_08140.
UDP-N-acetylmuramoyl-L-alanyl-D-glutamyl-6-carboxy-L-lysyl-D-alanyl-D-alanine <=> Undecaprenyl-diphospho-N-acetylmuramoyl-L-alanyl-D-glutamyl-meso-2,6-diaminopimeloyl-D-alanyl-D-alanine. UDP-N-acetylmuramoyl-L-alanyl-D-glutamyl-6-carboxy-L-lysyl-D-alanyl-D-alanine + di-trans,poly-cis-Undecaprenyl phosphate <=> UMP + Undecaprenyl-diphospho-N-acetylmuramoyl-L-alanyl-D-glutamyl-meso-2,6-diaminopimeloyl-D-alanyl-D-alanine (R05630, EC 2.7.8.13). Catalysed by phospho-N-acetylmuramoyl-pentapeptide-transferase: mraY (ACQY1Y_16980).
Undecaprenyl-diphospho-N-acetylmuramoyl-L-alanyl-D-glutamyl-meso-2,6-diaminopimeloyl-D-alanyl-D-alanine <=> Undecaprenyl-diphospho-N-acetylmuramoyl-(N-acetylglucosamine)-L-alanyl-D-glutamyl-meso-2,6-diaminopimeloyl-D-alanyl-D-alanine. Undecaprenyl-diphospho-N-acetylmuramoyl-L-alanyl-D-glutamyl-meso-2,6-diaminopimeloyl-D-alanyl-D-alanine + UDP-N-acetyl-alpha-D-glucosamine <=> Undecaprenyl-diphospho-N-acetylmuramoyl-(N-acetylglucosamine)-L-alanyl-D-glutamyl-meso-2,6-diaminopimeloyl-D-alanyl-D-alanine + UDP (R05032, EC 2.4.1.227). Catalysed by UDP-N-acetylglucosamine--N-acetylmuramyl-(pentapeptide) pyrophosphoryl-undecaprenol N-acetylglucosamine transferase: murG (ACQY1Y_11085).
Cellobiose <=> D-Glucose. Cellobiose + H2O <=> 2 D-Glucose (R00306, EC 3.2.1.21). Catalysed by beta-glucosidase: ACQY1Y_01530.
Cellodextrin <=> Cellobiose. Cellodextrin + (n-2) H2O <=> (n-2) D-Glucose + Cellobiose (R02887, EC 3.2.1.21). Catalysed by beta-glucosidase: ACQY1Y_01530.
beta-D-Glucoside <=> D-Glucose. beta-D-Glucoside + H2O <=> D-Glucose + ROH (R03527, EC 3.2.1.21). Catalysed by beta-glucosidase: ACQY1Y_01530.
Nicotinate D-ribonucleotide <=> Nicotinate D-ribonucleoside. Nicotinate D-ribonucleotide + H2O <=> Nicotinate D-ribonucleoside + Orthophosphate (R03346, EC 3.1.3.5). Catalysed by 5'/3'-nucleotidase: surE.
L-Alanine <=> D-Alanine (R00401, EC 5.1.1.1). Catalysed by alanine racemase: alr (ACQY1Y_19325).
Indole <=> L-Tryptophan. L-Serine + Indole <=> L-Tryptophan + H2O (R00674, EC 4.2.1.20). Catalysed by tryptophan synthase alpha chain: trpA.
Pyridoxal phosphate <=> Pyridoxamine phosphate. Pyridoxamine phosphate + H2O + Oxygen <=> Pyridoxal phosphate + Ammonia + Hydrogen peroxide (R00277, EC 1.4.3.5). Catalysed by pyridoxamine 5'-phosphate oxidase: pdxH.
Thymidine <=> dTMP. dTMP + H2O <=> Thymidine + Orthophosphate (R01569, EC 3.1.3.5). Catalysed by 5'/3'-nucleotidase: surE.
7,8-Diaminononanoate <=> 8-Amino-7-(carboxyamino)nonanoate. 7,8-Diaminononanoate + CO2 <=> 8-Amino-7-(carboxyamino)nonanoate (R12933, EC 6.3.3.3). Catalysed by dethiobiotin synthetase: bioD.
Urea <=> HCO3-. Urea + 2 H2O <=> HCO3- + 2 Ammonia (R13420, EC 3.5.1.5). Catalysed by urease subunit alpha: ureC (ACQY1Y_16370); urease subunit gamma: ureA (ACQY1Y_22010).
Maltose <=> D-Glucose. Amylose + n D-Glucose <=> n Maltose (R05196, EC 2.4.1.25). Catalysed by 4-alpha-glucanotransferase: malQ.
Naringenin <=> Naringenin 7-O-beta-D-glucoside. Naringenin 7-O-beta-D-glucoside + H2O <=> Naringenin + beta-D-Glucose (R13081, EC 3.2.1.21). Catalysed by beta-glucosidase: ACQY1Y_01530.
(S)-4-Hydroxymandelonitrile <=> Dhurrin. Dhurrin + H2O <=> (S)-4-Hydroxymandelonitrile + beta-D-Glucose (R10035, EC 3.2.1.21). Catalysed by beta-glucosidase: ACQY1Y_01530.
S-(Hydroxymethyl)glutathione <=> S-Formylglutathione. S-(Hydroxymethyl)glutathione + NAD+ <=> S-Formylglutathione + NADH + H+ (R06983, EC 1.1.1.284). Catalysed by S-(hydroxymethyl)glutathione dehydrogenase / alcohol dehydrogenase: ACQY1Y_02240.
Propanoate <=> Propanoyl-CoA. ATP + Propanoate + CoA <=> AMP + Diphosphate + Propanoyl-CoA (R00925, EC 6.2.1.1). Catalysed by acetyl-CoA synthetase: acs.
3,4-Dihydroxymandelaldehyde <=> 3,4-Dihydroxyphenylethyleneglycol. 3,4-Dihydroxyphenylethyleneglycol + NAD+ <=> 3,4-Dihydroxymandelaldehyde + NADH + H+ (R04880, EC 1.1.1.1). Catalysed by S-(hydroxymethyl)glutathione dehydrogenase / alcohol dehydrogenase: ACQY1Y_02240; acetaldehyde dehydrogenase / alcohol dehydrogenase: adhE.
N-Methylhydantoin <=> N-Carbamoylsarcosine. ATP + N-Methylhydantoin + 2 H2O <=> ADP + Orthophosphate + N-Carbamoylsarcosine (R03187, EC 3.5.2.14). Catalysed by N-methylhydantoinase B: ACQY1Y_10440.
L-Glutamate 5-semialdehyde <=> L-Glutamate. L-Glutamate 5-semialdehyde + NAD+ + H2O <=> L-Glutamate + NADH + H+ (R00245, EC 1.2.1.88). Catalysed by RHH-type transcriptional regulator, proline utilization regulon repressor / proline dehydrogenase / delta 1-pyrroline-5-carboxylate dehydrogenase: pruA.
3'-Phosphoadenylyl sulfate <=> Adenylyl sulfate. 3'-Phosphoadenylyl sulfate + H2O <=> Adenylyl sulfate + Orthophosphate (R00508, EC 3.1.3.7). Catalysed by 3'(2'), 5'-bisphosphate nucleotidase: ACQY1Y_04560.
1,2-Diacyl-sn-glycerol <=> 3-D-Glucosyl-1,2-diacylglycerol. UDP-glucose + 1,2-Diacyl-sn-glycerol <=> UDP + 3-D-Glucosyl-1,2-diacylglycerol (R02689, EC 2.4.1.336). Catalysed by 1,2-diacylglycerol 3-beta-glucosyltransferase: ACQY1Y_02015.
N-Acetyl-D-glucosamine 6-phosphate <=> D-Glucosamine 6-phosphate. N-Acetyl-D-glucosamine 6-phosphate + H2O <=> D-Glucosamine 6-phosphate + Acetate (R02059, EC 3.5.1.25). Catalysed by N-acetylglucosamine-6-phosphate deacetylase: nagA (ACQY1Y_12105).
N-Acetyl-D-glucosamine 6-phosphate <=> N-Acetylmuramic acid 6-phosphate. (R)-Lactate + N-Acetyl-D-glucosamine 6-phosphate <=> N-Acetylmuramic acid 6-phosphate + H2O (R08555, EC 4.2.1.126). Catalysed by N-acetylmuramic acid 6-phosphate etherase: murQ (ACQY1Y_19485).
CDP-diacylglycerol <=> Phosphatidylglycerophosphate. CDP-diacylglycerol + sn-Glycerol 3-phosphate <=> CMP + Phosphatidylglycerophosphate (R01801, EC 2.7.8.5). Catalysed by CDP-diacylglycerol---glycerol-3-phosphate 3-phosphatidyltransferase: pgsA (ACQY1Y_13465).
D-Glucose 6-phosphate <=> D-Glucose. ATP + D-Glucose <=> ADP + D-Glucose 6-phosphate (R00299, EC 2.7.1.2). Catalysed by glucokinase: glk.
Glutathione disulfide <=> Glutathione. 2 Glutathione + NADP+ <=> Glutathione disulfide + NADPH + H+ (R00115, EC 1.8.1.7). Catalysed by glutathione reductase (NADPH): gorA (ACQY1Y_22320).
Peptide <=> L-Proline. Peptide + H2O <=> L-Proline + Peptide (R00135, EC 3.4.11.5). Catalysed by proline iminopeptidase: pip (ACQY1Y_19690).
ITP <=> IMP. ITP + H2O <=> IMP + Diphosphate (R00720, EC 3.6.1.66). Catalysed by XTP/dITP diphosphohydrolase: rdgB.
ITP <=> IDP. ATP + IDP <=> ADP + ITP (R00722, EC 2.7.4.6). Catalysed by nucleoside-diphosphate kinase: ndk.
Ethanol <=> Acetaldehyde. Ethanol + NADP+ <=> Acetaldehyde + NADPH + H+ (R00746, EC 1.1.1.2). Catalysed by alcohol/geraniol dehydrogenase (NADP+): ahr (ACQY1Y_23400).
Ethanol <=> Acetaldehyde. Ethanol + NAD+ <=> Acetaldehyde + NADH + H+ (R00754, EC 1.1.1.1). Catalysed by S-(hydroxymethyl)glutathione dehydrogenase / alcohol dehydrogenase: ACQY1Y_02240; acetaldehyde dehydrogenase / alcohol dehydrogenase: adhE.
Dolichyl phosphate D-mannose <=> GDP-mannose + Dolichyl phosphate. GDP-mannose + Dolichyl phosphate <=> GDP + Dolichyl phosphate D-mannose (R01009, EC 2.4.1.83). Catalysed by dolichol-phosphate mannosyltransferase: ACQY1Y_07765.
Butanal <=> Butanoyl-CoA. Butanal + CoA + NAD+ <=> Butanoyl-CoA + NADH + H+ (R01172, EC 1.2.1.10). Catalysed by acetaldehyde dehydrogenase / alcohol dehydrogenase: adhE.
Acyl-[acyl-carrier protein] <=> trans-2,3-Dehydroacyl-[acyl-carrier protein]. Acyl-[acyl-carrier protein] + NADP+ <=> trans-2,3-Dehydroacyl-[acyl-carrier protein] + NADPH + H+ (R01404, EC 1.3.1.10). Catalysed by enoyl-[acyl-carrier protein] reductase I: fabI.
Cob(I)alamin <=> Cobamide coenzyme. ATP + Cob(I)alamin <=> Triphosphate + Cobamide coenzyme (R01492, EC 2.5.1.17). Catalysed by cob(I)alamin adenosyltransferase: cobO.
Deoxycytidine <=> dCMP. dCMP + H2O <=> Deoxycytidine + Orthophosphate (R01664, EC 3.1.3.5). Catalysed by 5'/3'-nucleotidase: surE.
Pyridoxal <=> Pyridoxamine. Pyridoxamine + H2O + Oxygen <=> Pyridoxal + Ammonia + Hydrogen peroxide (R01710, EC 1.4.3.5). Catalysed by pyridoxamine 5'-phosphate oxidase: pdxH.
Pyridoxal <=> Pyridoxine. Pyridoxine + Oxygen <=> Pyridoxal + Hydrogen peroxide (R01711, EC 1.4.3.5). Catalysed by pyridoxamine 5'-phosphate oxidase: pdxH.
(R)-S-Lactoylglutathione <=> (R)-Lactate. (R)-S-Lactoylglutathione + H2O <=> Glutathione + (R)-Lactate (R01736, EC 3.1.2.6). Catalysed by hydroxyacylglutathione hydrolase: gloB (ACQY1Y_21150).
O-Acetyl-L-homoserine <=> L-Homoserine. Acetyl-CoA + L-Homoserine <=> CoA + O-Acetyl-L-homoserine (R01776, EC 2.3.1.31). Catalysed by homoserine O-acetyltransferase/O-succinyltransferase: metX.
Nicotinamide-beta-riboside <=> Nicotinamide D-ribonucleotide. Nicotinamide D-ribonucleotide + H2O <=> Nicotinamide-beta-riboside + Orthophosphate (R02323, EC 3.1.3.5). Catalysed by 5'/3'-nucleotidase: surE.
Deoxycytidine <=> Deoxyuridine. Deoxycytidine + H2O <=> Deoxyuridine + Ammonia (R02485, EC 3.5.4.5). Catalysed by cytidine deaminase: cdd.
Deoxyuridine <=> dUMP. dUMP + H2O <=> Deoxyuridine + Orthophosphate (R02102, EC 3.1.3.5). Catalysed by 5'/3'-nucleotidase: surE.
Deoxyuridine <=> Uracil. Deoxyuridine + Orthophosphate <=> Uracil + 2-Deoxy-D-ribose 1-phosphate (R02484, EC 2.4.2.3). Catalysed by uridine phosphorylase: ACQY1Y_18295.
(R)-S-Lactoylglutathione <=> Methylglyoxal. (R)-S-Lactoylglutathione <=> Glutathione + Methylglyoxal (R02530, EC 4.4.1.5). Catalysed by lactoylglutathione lyase: gloA (ACQY1Y_23045).
UDP-N-acetylmuramoyl-L-alanine <=> UDP-N-acetylmuramoyl-L-alanyl-D-glutamate. ATP + UDP-N-acetylmuramoyl-L-alanine + D-Glutamate <=> ADP + Orthophosphate + UDP-N-acetylmuramoyl-L-alanyl-D-glutamate (R02783, EC 6.3.2.9). Catalysed by UDP-N-acetylmuramoylalanine--D-glutamate ligase: murD (ACQY1Y_23145).
UDPMurNAc(oyl-L-Ala-D-gamma-Glu-L-Lys-D-Ala-D-Ala) <=> MurAc(oyl-L-Ala-D-gamma-Glu-L-Lys-D-Ala-D-Ala)-diphospho-undecaprenol. UDPMurNAc(oyl-L-Ala-D-gamma-Glu-L-Lys-D-Ala-D-Ala) + di-trans,poly-cis-Undecaprenyl phosphate <=> UMP + MurAc(oyl-L-Ala-D-gamma-Glu-L-Lys-D-Ala-D-Ala)-diphospho-undecaprenol (R05629, EC 2.7.8.13). Catalysed by phospho-N-acetylmuramoyl-pentapeptide-transferase: mraY.
MurAc(oyl-L-Ala-D-gamma-Glu-L-Lys-D-Ala-D-Ala)-diphospho-undecaprenol <=> Undecaprenyl-diphospho-N-acetylmuramoyl-(N-acetylglucosamine)-L-alanyl-gamma-D-glutamyl-L-lysyl-D-alanyl-D-alanine. MurAc(oyl-L-Ala-D-gamma-Glu-L-Lys-D-Ala-D-Ala)-diphospho-undecaprenol + UDP-N-acetyl-alpha-D-glucosamine <=> Undecaprenyl-diphospho-N-acetylmuramoyl-(N-acetylglucosamine)-L-alanyl-gamma-D-glutamyl-L-lysyl-D-alanyl-D-alanine + UDP (R05662, EC 2.4.1.227). Catalysed by UDP-N-acetylglucosamine--N-acetylmuramyl-(pentapeptide) pyrophosphoryl-undecaprenol N-acetylglucosamine transferase: murG.
XTP <=> Xanthosine 5'-phosphate. XTP + H2O <=> Xanthosine 5'-phosphate + Diphosphate (R02720, EC 3.6.1.66). Catalysed by XTP/dITP diphosphohydrolase: rdgB.
N-Formyl-L-aspartate <=> L-Aspartate. N-Formyl-L-aspartate + H2O <=> Formate + L-Aspartate (R00526, EC 3.5.1.15). Catalysed by aspartoacylase: ACQY1Y_08925.
3'-AMP <=> Adenosine. 3'-AMP + H2O <=> Adenosine + Orthophosphate (R01562, EC 3.1.3.6). Catalysed by 5'/3'-nucleotidase: surE.
3'-UMP <=> Uridine. 3'-UMP + H2O <=> Uridine + Orthophosphate (R01877, EC 3.1.3.6). Catalysed by 5'/3'-nucleotidase: surE.
Cyanate <=> Carbamate. Cyanate + H+ + HCO3- <=> CO2 + Carbamate (R03546, EC 4.2.1.104). Catalysed by cyanate lyase: cynS (ACQY1Y_22220).
Carbamate <=> Carbamoyl phosphate. ATP + Carbamate <=> ADP + Carbamoyl phosphate (R01395, EC 6.3.5.5). Catalysed by carbamoyl-phosphate synthase large subunit: carB; carbamoyl-phosphate synthase small subunit: carA.
L-Selenocysteine <=> L-Alanine + Hydrogen selenide. L-Selenocysteine + Reduced acceptor <=> Hydrogen selenide + L-Alanine + Acceptor (R03599, EC 4.4.1.16). Catalysed by cysteine desulfurase / selenocysteine lyase: ACQY1Y_02110.
Glutaminyl-tRNA <=> L-Glutamyl-tRNA(Gln). Glutaminyl-tRNA + L-Glutamate + Orthophosphate + ADP <=> L-Glutamyl-tRNA(Gln) + L-Glutamine + ATP + H2O (R03905, EC 6.3.5.7). Catalysed by aspartyl-tRNA(Asn)/glutamyl-tRNA(Gln) amidotransferase subunit B: gatB (ACQY1Y_22420); aspartyl-tRNA(Asn)/glutamyl-tRNA(Gln) amidotransferase subunit C: gatC (ACQY1Y_21230).
3'-CMP <=> Cytidine. 3'-CMP + H2O <=> Cytidine + Orthophosphate (R02370, EC 3.1.3.6). Catalysed by 5'/3'-nucleotidase: surE.
Selenohomocysteine <=> L-Selenomethionine. Selenohomocysteine + 5-Methyltetrahydropteroyltri-L-glutamate <=> L-Selenomethionine + Tetrahydropteroyltri-L-glutamate (R09365, EC 2.1.1.13). Catalysed by 5-methyltetrahydrofolate--homocysteine methyltransferase: metH.
Guanosine 3'-phosphate <=> Guanosine. Guanosine 3'-phosphate + H2O <=> Guanosine + Orthophosphate (R02148, EC 3.1.3.6). Catalysed by 5'/3'-nucleotidase: surE.
trans-3-Chloroallyl aldehyde <=> trans-3-Chloro-2-propene-1-ol. trans-3-Chloro-2-propene-1-ol + NAD+ <=> trans-3-Chloroallyl aldehyde + NADH + H+ (R05233, EC 1.1.1.1). Catalysed by S-(hydroxymethyl)glutathione dehydrogenase / alcohol dehydrogenase: ACQY1Y_02240; acetaldehyde dehydrogenase / alcohol dehydrogenase: adhE.
cis-3-Chloroallyl aldehyde <=> cis-3-Chloro-2-propene-1-ol. cis-3-Chloro-2-propene-1-ol + NAD+ <=> cis-3-Chloroallyl aldehyde + NADH + H+ (R05234, EC 1.1.1.1). Catalysed by S-(hydroxymethyl)glutathione dehydrogenase / alcohol dehydrogenase: ACQY1Y_02240; acetaldehyde dehydrogenase / alcohol dehydrogenase: adhE.
Cobalt-precorrin 3 <=> Cobalt-precorrin 4. Cobalt-precorrin 3 + S-Adenosyl-L-methionine <=> Cobalt-precorrin 4 + S-Adenosyl-L-homocysteine (R05809, EC 2.1.1.131). Catalysed by cobalt-precorrin 5A hydrolase / cobalt-factor III methyltransferase / precorrin-3B C17-methyltransferase: cobJ.
(R)-Lipoate <=> Lipoyl-AMP. ATP + (R)-Lipoate <=> Diphosphate + Lipoyl-AMP (R07770, EC 6.3.1.20). Catalysed by lipoate---protein ligase: ACQY1Y_21900.
Chlorophyll b <=> Chlorophyllide b. Chlorophyllide b + Phytyl diphosphate <=> Chlorophyll b + Diphosphate (R09067, EC 2.5.1.62). Catalysed by chlorophyll/bacteriochlorophyll a synthase: chlG.
Linamarin <=> Acetone cyanohydrin. Linamarin + H2O <=> Acetone cyanohydrin + beta-D-Glucose (R10040, EC 3.2.1.21). Catalysed by beta-glucosidase: ACQY1Y_01530.
gamma-L-Glutamyl-L-2-aminobutyrate <=> Ophthalmate. ATP + gamma-L-Glutamyl-L-2-aminobutyrate + Glycine <=> ADP + Orthophosphate + Ophthalmate (R10994, EC 6.3.2.3). Catalysed by glutathione synthase: gshB.
(R)-Lipoate <=> Enzyme N6-(lipoyl)lysine. ATP + (R)-Lipoate + [Lipoyl-carrier protein]-L-lysine <=> Protein N6-(lipoyl)lysine + AMP + Diphosphate (R11143, EC 6.3.1.20). Catalysed by lipoate---protein ligase: ACQY1Y_21900.
Acyl-[acyl-carrier protein] <=> Acyl phosphate. Acyl-[acyl-carrier protein] + Orthophosphate <=> Acyl phosphate + Acyl-carrier protein (R12240, EC 2.3.1.274). Catalysed by phosphate acyltransferase: plsX (ACQY1Y_13485).
(R)-Lipoate <=> Lipoylprotein. ATP + (R)-Lipoate + Glycine cleavage system H <=> Lipoylprotein + AMP + Diphosphate (R12433, EC 6.3.1.20). Catalysed by lipoate---protein ligase: ACQY1Y_21900.
Dihydrolipoate <=> Dihydrolipoyl-AMP. ATP + Dihydrolipoate <=> Dihydrolipoyl-AMP + Diphosphate (R12434). Catalysed by lipoate---protein ligase: ACQY1Y_21900.
Daidzin <=> Daidzein. Daidzin + H2O <=> Daidzein + beta-D-Glucose (R13051, EC 3.2.1.21). Catalysed by beta-glucosidase: ACQY1Y_01530.
Acyl-[acyl-carrier protein] + Malonyl-[acyl-carrier protein] <=> 3-Oxoacyl-[acyl-carrier protein] + CO2 + Acyl-carrier protein (R02768, EC 2.3.1.179). Catalysed by 3-oxoacyl-[acyl-carrier-protein] synthase II: fabF.

Other genes on the map
apcB (ACQY1Y_22160): allophycocyanin beta subunit [K02093]
atpB (ACQY1Y_09105): F-type H+-transporting ATPase subunit a [K02108]
atpE (ACQY1Y_09100): F-type H+-transporting ATPase subunit c [K02110]
atpA (ACQY1Y_09080): F-type H+/Na+-transporting ATPase subunit alpha [K02111; EC 7.1.2.2, 7.2.2.1]
atpD (ACQY1Y_17005): F-type H+/Na+-transporting ATPase subunit beta [K02112; EC 7.1.2.2, 7.2.2.1]
atpH (ACQY1Y_09085): F-type H+-transporting ATPase subunit delta [K02113]
atpC (ACQY1Y_17000): F-type H+-transporting ATPase subunit epsilon [K02114]
ctaD (ACQY1Y_00025): cytochrome c oxidase subunit I [K02274; EC 7.1.1.9]
cpcA (ACQY1Y_02335): phycocyanin alpha chain [K02284]
cpcA (ACQY1Y_09835): phycocyanin alpha chain [K02284]
petA (ACQY1Y_16845): apocytochrome f [K02634]
petB (ACQY1Y_21805): cytochrome b6 [K02635]
petD (ACQY1Y_21800): cytochrome b6-f complex subunit 4 [K02637]
petE (ACQY1Y_04925): plastocyanin [K02638]
petG (ACQY1Y_00410): cytochrome b6-f complex subunit 5 [K02640]
petL (ACQY1Y_15050): cytochrome b6-f complex subunit 6 [K02642]
psaJ (ACQY1Y_15675): photosystem I subunit IX [K02697]
psaK (ACQY1Y_13280): photosystem I subunit X [K02698]
psaK (ACQY1Y_17885): photosystem I subunit X [K02698]
psbB (ACQY1Y_15950): photosystem II CP47 chlorophyll apoprotein [K02704]
psbC (ACQY1Y_21910): photosystem II CP43 chlorophyll apoprotein [K02705]
psbE (ACQY1Y_15930): photosystem II cytochrome b559 subunit alpha [K02707]
psbF (ACQY1Y_15935): photosystem II cytochrome b559 subunit beta [K02708]
psbH (ACQY1Y_17305): photosystem II PsbH protein [K02709]
ACQY1Y_17630: peptidoglycan D,D-transpeptidase FtsI family protein [K03587; EC 3.4.16.4]
mrdA (ACQY1Y_02235): penicillin-binding protein 2 [K05515; EC 3.4.16.4]
petJ (ACQY1Y_04930): cytochrome c6 [K08906]

Modules complete in this genome
Lysine biosynthesis, DAP aminotransferase pathway, aspartate => lysine (M00527)
Valine/isoleucine biosynthesis, pyruvate => valine / 2-oxobutanoate => isoleucine (M00019)
Cysteine biosynthesis, serine => cysteine (M00021)
Tryptophan biosynthesis, chorismate => tryptophan (M00023)
C10-C20 isoprenoid biosynthesis, bacteria (M00364)
De novo purine biosynthesis, PRPP + glutamine => IMP (M00048)
Adenine ribonucleotide biosynthesis, IMP => ADP,ATP (M00049)
Pyrimidine ribonucleotide biosynthesis, UMP => UDP/UTP,CDP/CTP (M00052)
NAD(P)H:quinone oxidoreductase, chloroplasts and cyanobacteria (M00145)
Citrate cycle, first carbon oxidation, oxaloacetate => 2-oxoglutarate (M00010)
Glycolysis, core module involving three-carbon compounds (M00002)
Gluconeogenesis, oxaloacetate => fructose-6P (M00003)
Pentose phosphate pathway, oxidative phase, glucose-6P => ribulose-5P (M00006)
Glycolysis (Embden-Meyerhof pathway), glucose => pyruvate (M00001)
Pentose phosphate pathway, non-oxidative phase, fructose-6P => ribose-5P (M00007)
Heme biosynthesis, plants and bacteria, glutamate => heme (M00121)
C5 isoprenoid biosynthesis, non-mevalonate pathway (M00096)
Assimilatory sulfate reduction, sulfate => H2S (M00176)
Cytochrome c oxidase, prokaryotes (M00155)
UDP-Glc biosynthesis, Glc => UDP-Glc (M00549)
Isoleucine biosynthesis, threonine => 2-oxobutanoate => isoleucine (M00570)
F-type ATPase, prokaryotes and chloroplasts (M00157)
Phosphate acetyltransferase-acetate kinase pathway, acetyl-CoA => acetate (M00579)
Leucine biosynthesis, 2-oxoisovalerate => 2-oxoisocaproate (M00432)
Fatty acid biosynthesis, elongation (M00083)
Photosystem II (M00161)
CAM (Crassulacean acid metabolism), dark (M00168)
Pyruvate oxidation, pyruvate => acetyl-CoA (M00307)
Arginine biosynthesis, ornithine => arginine (M00844)
dTDP-L-Rha biosynthesis, Glc-1P => dTDP-L-Rha (M00793)
Glycogen biosynthesis, glucose-1P => glycogen/starch (M00854)
Lipoic acid biosynthesis, plants and bacteria, octanoyl-ACP => dihydrolipoyl-E2/H (M00881)
Proline degradation, proline => glutamate (M00970)
UDP-GlcNAc biosynthesis, prokaryotes, Fru-6P => UDP-GlcNAc (M00909)
Biotin biosynthesis, BioU pathway, pimeloyl-ACP/CoA => biotin (M00950)
UDP-MurNAc biosynthesis, Fru-6P => UDP-MurNAc (M00995)
PreQ1 biosynthesis, GTP => 7-Aminomethyl-7-deazaguanine (M00988)
Ornithine-ammonia cycle (M00978)
Zeaxanthin biosynthesis, lycopene => beta-carotene => zeaxanthin (M01045)
GDP-Man biosynthesis, Fru-6P => GDP-Man (M01000)
